# De Novo Triacylglycerol Biosynthesis TG(20:0/i-21:0/10:0) (SMP0034331, PW035233)

Organism: Homo sapiens
Category: Metabolite Pathway / Metabolic

## Summary
A triglyceride (TG, triacylglycerol, TAG, or triacylglyceride) is an ester derived from glycerol and three fatty acids. Triglycerides are the main constituents of body fat in humans and other animals, as well as vegetable fat. They are also present in the blood to enable the bidirectional transference of adipose fat and blood glucose from the liver, and are a major component of human skin oils. (Wikipedia) De novo biosynthesis of triglycerides is also known as the phosphatidic acid pathway, and it is mainly associated with the liver and adipose tissue. All membrane-localized enzymes are coloured dark green in the image. First, dihydroxyacetone phosphate (or glycerone phosphate) from glycolysis is used by the cytosolic enzyme glycerol-3-phosphate dehydrogenase [NAD(+)] to synthesize sn-glycerol 3-phosphate. Second, the mitochondrial outer membrane enzyme glycerol-3-phosphate acyltransferase esterifies an acyl-group to the sn-1 position of sn-glycerol 3-phosphate to form 1-acyl-sn-glycerol 3-phosphate (lysophosphatidic acid or LPA). The next three steps are localized to the endoplasmic reticulum membrane. The enzyme 1-acyl-sn-glycerol-3-phosphate acyltransferase converts LPA into phosphatidic acid (1,2-diacyl-sn-glycerol 3-phosphate) by esterifying an acyl-group to the sn-2 position of the glycerol backbone. Next, magnesium-dependent phosphatidate phosphatase catalyzes the conversion of phosphatidic acid into diacylglycerol. Last, the enzyme diacylglycerol O-acyltransferase synthesizes triacylglycerol from diacylglycerol and a fatty acyl-CoA.

## Reactions and transport
1. NADH + Dihydroxyacetone phosphate + Hydrogen Ion => NAD + Glycerol 3-phosphate; catalysed by Glycerol-3-phosphate dehydrogenase [NAD(+)], cytoplasmic (GPD1)
2. Eicosanoyl-CoA + Glycerol 3-phosphate => Coenzyme A + LPA(20:0/0:0); catalysed by Glycerol-3-phosphate acyltransferase 1, mitochondrial (GPAM)
3. LPA(20:0/0:0) + Isoheneicosanoyl-CoA => Coenzyme A + PA(20:0/i-21:0); catalysed by 1-acyl-sn-glycerol-3-phosphate acyltransferase alpha (AGPAT1)
4. Water + PA(20:0/i-21:0) => DG(20:0/i-21:0/0:0) + Phosphate; catalysed by Phosphatidate phosphatase LPIN1 (LPIN1)
5. Decanoyl-CoA + DG(20:0/i-21:0/0:0) => Coenzyme A + TG(20:0/i-21:0/10:0); catalysed by Diacylglycerol O-acyltransferase 1 (DGAT1)

## Linked pathways
Glycolysis via Dihydroxyacetone phosphate

## Proteins
Glycerol-3-phosphate acyltransferase 1, mitochondrial (GPAM, Q9HCL2); Glycerol-3-phosphate dehydrogenase [NAD(+)], cytoplasmic (GPD1, P21695); 1-acyl-sn-glycerol-3-phosphate acyltransferase alpha (AGPAT1, Q99943); Diacylglycerol O-acyltransferase 1 (DGAT1, O75907); Phosphatidate phosphatase LPIN1 (LPIN1, Q14693)

## Metabolites
Coenzyme A; DG(20:0/i-21:0/0:0); Decanoyl-CoA; Dihydroxyacetone phosphate; Eicosanoyl-CoA; Glycerol 3-phosphate; Hydrogen Ion; Isoheneicosanoyl-CoA; LPA(20:0/0:0); NAD; NADH; PA(20:0/i-21:0); Phosphate; TG(20:0/i-21:0/10:0); Water

## References
PMID 18238778, PMID 21873652, PMID 16214399, PMID 8944226, PMID 24549054, PMID 7772607, PMID 14702039, PMID 17974005